L-arginine biosynthesis III (via N-acetyl-L-citrulline) in [Clostridium] innocuum
Subsystem of I46 (AGStecher/OMM12-Resource), a genome-scale metabolic model of [Clostridium] innocuum. It holds 8 reactions and 10 genes.

1. hydrogen-carbonate:L-glutamine amido-ligase (ADP-forming, carbamate-phosphorylating) (rxn00414_c0), EC 6.3.5.5, 2.7.2.9
   H2O + 2 ATP + L-Glutamine + H2CO3 -> Phosphate + 2 H+ + 2 ADP + L-Glutamate + Carbamoylphosphate  (cytosol)
   Genes: (QQR25983_1 or QQR25989_1) and (QQR25984_1 or QQR25990_1)

2. Acetyl-CoA:L-glutamate N-acetyltransferase (rxn00192_c0), EC 2.3.1.1
   L-Glutamate + Acetyl-CoA -> H+ + CoA + N-Acetyl-L-glutamate  (cytosol)
   Genes: QQR26046_1

3. ATP:N-acetyl-L-glutamate 5-phosphotransferase (rxn01917_c0), EC 2.7.2.8
   ATP + N-Acetyl-L-glutamate <-> ADP + n-acetylglutamyl-phosphate  (cytosol)
   Genes: QQR26047_1

4. N-acetyl-L-glutamate-5-semialdehyde:NADP+ 5-oxidoreductase (phosphrylating) (rxn02465_c0), EC 1.2.1.38
   Phosphate + NADP + 2-Acetamido-5-oxopentanoate <-> H+ + NADPH + n-acetylglutamyl-phosphate  (cytosol)
   Genes: QQR26045_1

5. N2-Acetyl-L-ornithine:2-oxoglutarate aminotransferase (rxn01637_c0), EC 2.6.1.11, 2.6.1.69
   2-Oxoglutarate + N-Acetylornithine <-> L-Glutamate + 2-Acetamido-5-oxopentanoate  (cytosol)
   Genes: QQR26048_1

6. L-Citrulline:L-aspartate ligase (AMP-forming) (rxn01434_c0), EC 6.3.4.5
   ATP + Citrulline + L-Aspartate -> PPi + 2 H+ + AMP + L-Argininosuccinate  (cytosol)
   Genes: QQR26043_1

7. 2-(Nomega-L-arginino)succinate arginine-lyase (fumarate-forming) (rxn00802_c0), EC 4.3.2.1
   L-Argininosuccinate <-> Fumarate + L-Arginine  (cytosol)
   Genes: QQR26044_1

8. rxn07456 (rxn07456_c0), EC 6.3.5.5, 2.7.2.9
   NH3 + 2 ATP + H2CO3 -> Phosphate + 2 H+ + 2 ADP + Carbamoylphosphate  (cytosol)
   Genes: (QQR25983_1 or QQR25989_1) and (QQR25984_1 or QQR25990_1)